Purine synthesis in Clostridium symbiosum WAL-14163
Subsystem of AGORA 1.03 Clostridium symbiosum WAL-14163, a genome-scale metabolic model of Clostridium symbiosum WAL-14163. It holds 11 reactions and 10 genes.

1. adenylsuccinate lyase (ADSL1r), EC 4.3.2.2
   N6-(1,2-Dicarboxyethyl)-AMP <-> AMP + Fumarate  (cytosol)
   Genes: 742740.3.peg.4599

2. adenylosuccinate lyase (ADSL2r), EC 4.3.2.2
   (S)-2-[5-Amino-1-(5-phospho-D-ribosyl)imidazole-4-carboxamido]succinate <-> 5-Amino-1-(5-Phospho-D-ribosyl)imidazole-4-carboxamide + Fumarate  (cytosol)
   Genes: 742740.3.peg.4599

3. Phosphoribosylaminoimidazolecarboxamide Formyltransferase (AICART), EC 2.1.2.3
   10-Formyltetrahydrofolate + 5-Amino-1-(5-Phospho-D-ribosyl)imidazole-4-carboxamide <-> 5-Formamido-1-(5-phospho-D-ribosyl)imidazole-4-carboxamide + 5,6,7,8-Tetrahydrofolate  (cytosol)
   Genes: 742740.3.peg.1551

4. IMP Cyclohydrolase (IMPC), EC 2.1.2.3, 3.5.4.10
   H2O + IMP <-> 5-Formamido-1-(5-phospho-D-ribosyl)imidazole-4-carboxamide  (cytosol)
   Genes: 742740.3.peg.1551

5. Glutamine Phosphoribosyldiphosphate Amidotransferase (GLUPRT), EC 2.4.2.14
   L-glutamine + H2O + 5-Phospho-alpha-D-ribose 1-diphosphate -> L-glutamate(1-) + Diphosphate + 5-Phospho-beta-D-ribosylamine  (cytosol)
   Genes: 742740.3.peg.1478 or 742740.3.peg.2082

6. phosphoribosylglycinamide synthetase (PRAGS)
   ATP + Glycine + 5-Phospho-beta-D-ribosylamine -> ADP + N1-(5-Phospho-D-ribosyl)glycinamide + H+ + phosphate  (cytosol)
   Genes: 742740.3.peg.4999

7. phosphoribosylglycinamide formyltransferase, irreversible (GARFTi)
   10-Formyltetrahydrofolate + N1-(5-Phospho-D-ribosyl)glycinamide -> N2-Formyl-N1-(5-phospho-D-ribosyl)glycinamide + H+ + 5,6,7,8-Tetrahydrofolate  (cytosol)
   Genes: 742740.3.peg.4997

8. Phosphoribosylformylglycinamidine Synthase (PRFGS), EC 6.3.5.3
   ATP + N2-Formyl-N1-(5-phospho-D-ribosyl)glycinamide + L-glutamine + H2O -> ADP + 2-(Formamido)-N1-(5-phospho-D-ribosyl)acetamidine + L-glutamate(1-) + H+ + phosphate  (cytosol)
   Genes: 742740.3.peg.1992

9. phosphoribosylaminoimidazole synthase (PRAIS), EC 6.3.3.1
   ATP + 2-(Formamido)-N1-(5-phospho-D-ribosyl)acetamidine -> ADP + 5-amino-1-(5-phospho-D-ribosyl)imidazole + 2 H+ + phosphate  (cytosol)
   Genes: 742740.3.peg.4996

10. Phosphoribosylaminoimidazole carboxylase (AIRC4)
   5-amino-1-(5-phospho-D-ribosyl)imidazole + ATP + Bicarbonate -> 5-amino-1-(5-phospho-D-ribosyl)imidazole-4-carboxylate + ADP + H+ + phosphate  (cytosol)
   Genes: 742740.3.peg.4995

11. phosphoribosylaminoimidazolesuccinocarboxamide synthase (PRASCSi), EC 6.3.2.6
   5-amino-1-(5-phospho-D-ribosyl)imidazole-4-carboxylate + L-aspartate(1-) + ATP -> (S)-2-[5-Amino-1-(5-phospho-D-ribosyl)imidazole-4-carboxamido]succinate + ADP + H+ + phosphate  (cytosol)
   Genes: 742740.3.peg.4597